KBase model GCF_000194605.1: Glyoxylate and dicarboxylate metabolism
Organism: Fluviicola taffensis DSM 16823
5 reactions and 6 genes.
The model file names no subsystems; reactions are grouped by the subsystem or pathway that their identifiers have in BiGG, VMH, KEGG or MetaCyc, so a group may be only a fragment of its pathway.

- NADP + Glycolate ⇌ NADPH + Glyoxalate + H+ in the cytosol. Glycolate:NADP+ oxidoreductase (EC 1.1.1.26, 1.1.1.79), encoded by FLUTA_RS12950.
- NAD + Glycolate ⇌ NADH + Glyoxalate + H+ in the cytosol. Glycolate:NAD+ oxidoreductase (EC 1.1.1.26, 1.1.1.29, 1.1.99.14), encoded by FLUTA_RS12950.
- H2O + NAD + Glyoxalate ⇌ NADH + 2 H+ + Oxalate in the cytosol. aldehyde dehydrogenase (glyoxylate, NAD), encoded by FLUTA_RS09645 and FLUTA_RS06005 and FLUTA_RS15435 and FLUTA_RS09640.
- 2 H2O2 → 2 H2O + O2 in the cytosol. hydrogen-peroxide:hydrogen-peroxide oxidoreductase (EC 1.11.1.21, 1.11.1.6), encoded by FLUTA_RS06825.
- NADH + CO2 + NH3 + 5-10-Methylenetetrahydrofolate → NAD + Glycine + Tetrahydrofolate in the cytosol. glycine synthase (EC 1.4.4.2, 1.8.1.4, 2.1.2.10), no gene assigned.